One subsystem of AGORA 1.03 Blautia wexlerae DSM 19850, a genome-scale metabolic model of Blautia wexlerae DSM 19850: 7 reactions and 14 genes.

1. Formate Dehydrogenase, EC 1.2.1.2
   Formate + NAD+ → CO2 + NADH  (cytosol)
   Genes: g.207068.CDS.1526

2. Glycoaldehyde:CO2 ligase
   CO2 + glycolaldehyde → H+ + 3-hydroxypyruvate  (cytosol)
   Genes: g.207068.CDS.123 or g.207068.CDS.872 or g.207068.CDS.751 or g.207068.CDS.181

3. Glyoxylate Oxidase
   glyoxylate + H2O + NAD+ → 2 H+ + NADH + oxalate(2-)  (cytosol)
   Genes: g.207068.CDS.1651

4. Glycerate Kinase, EC 2.7.1.165, 2.7.1.31
   ATP + D-glycerate → D-Glycerate 2-phosphate + ADP + H+  (cytosol)
   Genes: g.207068.CDS.97

5. lacaldehyde reductase (S-propane-1,2-diol forming), EC 1.1.1.77
   H+ + (S)-lactaldehyde + NADH ⇌ (S)-propane-1,2-diol + NAD+  (cytosol)
   Genes: g.207068.CDS.1408 or g.207068.CDS.1408

6. Phosphoglycolate Phosphatase, EC 3.1.3.18
   2-phosphonatoglycolate(3-) + H2O → glycolate + phosphate  (cytosol)
   Genes: g.207068.CDS.1008 or g.207068.CDS.2662

7. L(+)-tartrate dehydratase, EC 4.2.1.32
   L-tartrate → H2O + Oxaloacetate  (cytosol)
   Genes: (g.207068.CDS.793 or g.207068.CDS.2604) or (g.207068.CDS.2446 or g.207068.CDS.400)

Subsystem: Glyoxylate and dicarboxylate metabolism